KBase model GCF_000242255.2: Pyrimidine metabolism
Organism: Frateuria aurantia DSM 6220
35 reactions and 33 genes.
The model file names no subsystems; reactions are grouped by the subsystem or pathway that their identifiers have in BiGG, VMH, KEGG or MetaCyc, so a group may be only a fragment of its pathway.

- ATP + CMP + H+ <=> ADP + CDP in the cytosol. ATP:CMP phosphotransferase (EC 2.7.4.14, 2.7.4.25), encoded by FRAAU_RS06710.
- CDP + trdrd => H2O + dCDP + trdox in the cytosol. 2'-Deoxycytidine diphosphate:oxidized-thioredoxin 2'-oxidoreductase (EC 1.17.4.1), encoded by FRAAU_RS00660 or FRAAU_RS00665.
- ATP + dCDP <=> ADP + dCTP in the cytosol. ATP:dCDP phosphotransferase (EC 2.7.4.6), encoded by FRAAU_RS09975.
- ATP + H+ + dCMP <=> ADP + dCDP in the cytosol. ATP:dCMP phosphotransferase (EC 2.7.4.14, 2.7.4.25), encoded by FRAAU_RS06710.
- NADPH + H+ + trdox <=> NADP + trdrd in the cytosol. NADPH:oxidized-thioredoxin oxidoreductase (EC 1.6.4.5, 1.8.1.9), encoded by FRAAU_RS04215 and FRAAU_RS11845 and FRAAU_RS10985.
- UDP + trdrd => H2O + dUDP + trdox in the cytosol. 2'-Deoxyuridine 5'-diphosphate:oxidized-thioredoxin 2'-oxidoreductase (EC 1.17.4.1), encoded by FRAAU_RS00660 or FRAAU_RS00665.
- ATP + dUDP <=> ADP + dUTP in the cytosol. ATP:dUDP phosphotransferase (EC 2.7.4.6), encoded by FRAAU_RS09975.
- H2O + dUTP => PPi + 2 H+ + dUMP in the cytosol. dUTP nucleotidohydrolase (EC 3.6.1.19, 3.6.1.23), encoded by FRAAU_RS16120.
- ATP + Deoxyuridine <=> ADP + H+ + dUMP in the cytosol. ATP:deoxyuridine 5'-phosphotransferase (EC 2.7.1.21), encoded by FRAAU_RS15955.
- H2O + dUMP => Phosphate + Deoxyuridine in the cytosol. 2'-Deoxyuridine 5'-monophosphate phosphohydrolase (EC 3.1.3.5), encoded by FRAAU_RS09270.
- 5-10-Methylenetetrahydrofolate + dUMP => dTMP + Dihydrofolate in the cytosol. 5,10-Methylenetetrahydrofolate:dUMP C-methyltransferase (EC 2.1.1.45), encoded by FRAAU_RS07635.
- ATP + Thymidine <=> ADP + H+ + dTMP in the cytosol. ATP:thymidine 5'-phosphotransferase (EC 2.7.1.21), encoded by FRAAU_RS15955.
- ATP + H+ + dTMP <=> ADP + dTDP in the cytosol. ATP:dTMP phosphotransferase (EC 2.7.4.12, 2.7.4.13, 2.7.4.9), encoded by FRAAU_RS06935.
- ATP + dTDP <=> ADP + TTP in the cytosol. ATP:dTDP phosphotransferase (EC 2.7.4.6), encoded by FRAAU_RS09975.
- ATP + CDP <=> ADP + CTP in the cytosol. ATP:CDP phosphotransferase (EC 2.7.4.6), encoded by FRAAU_RS09975.
- ATP + NH3 + UTP <=> ADP + Phosphate + CTP + 2 H+ in the cytosol. UTP:ammonia ligase(ADP-forming) (EC 6.3.4.2), encoded by FRAAU_RS09320.
- H2O + H+ + Cytosine => NH3 + Uracil in the cytosol. Cytosine aminohydrolase (EC 3.5.4.1), encoded by FRAAU_RS08295.
- Uracil + ribose-5-phosphate => H2O + Pseudouridine 5'-phosphate in the cytosol. uracil hydro-lyase (adding D-ribose 5-phosphate;pseudouridine-5'-phosphate-forming) (EC 3.2.-.-, 4.2.1.70), encoded by (FRAAU_RS04520 and FRAAU_RS05415 and FRAAU_RS01490) or (FRAAU_RS14290 and FRAAU_RS12055 and FRAAU_RS04360 and FRAAU_RS04325 and FRAAU_RS00515).
- Uracil + PRPP => PPi + H+ + UMP in the cytosol. UMP:diphosphate phospho-alpha-D-ribosyltransferase (EC 2.4.2.9), encoded by FRAAU_RS11735.
- ATP + H+ + UMP => ADP + UDP in the cytosol. ATP:UMP phosphotransferase (EC 2.7.4.14, 2.7.4.22, 2.7.4.4), no gene assigned.
- H2O + H+ + dCMP => NH3 + dUMP in the cytosol. dCMP aminohydrolase (EC 3.5.4.12), encoded by FRAAU_RS06210.
- PRPP + Orotate => PPi + H+ + Orotidylic acid in the cytosol. Orotidine-5'-phosphate:diphosphate phospho-alpha-D-ribosyl-transferase (EC 2.4.2.10), encoded by FRAAU_RS00250.
- H+ + Orotidylic acid => CO2 + UMP in the cytosol. orotidine-5'-phosphate carboxy-lyase (UMP-forming) (EC 4.1.1.23), encoded by FRAAU_RS02175.
- H2O + S-Dihydroorotate <=> H+ + N-Carbamoyl-L-aspartate in the cytosol. (S)-Dihydroorotate amidohydrolase (EC 3.5.2.3), encoded by FRAAU_RS10725.
- ITP + Cytidine <=> CMP + H+ + IDP in the cytosol. ITP:cytidine 5'-phosphotransferase (EC 2.7.1.48), encoded by FRAAU_RS06710.
- H2O + 2',3'-Cyclic CMP => H+ + 3'-CMP in the cytosol. 2',3'-Cyclic CMP 3'-nucleotidohydrolase (EC 3.1.4.16), encoded by FRAAU_RS15720.
- H2O + 2',3'-Cyclic UMP => H+ + 3'-UMP in the cytosol. 2',3'-Cyclic UMP 3'-nucleotidohydrolase (EC 3.1.4.16), encoded by FRAAU_RS15720.
- H2O + H+ + 5-Methylcytosine => NH3 + Thymine in the cytosol. 5-Methylcytosine aminohydrolase (EC 3.5.4.1), encoded by FRAAU_RS08295.
- H2O + UppppU => UTP + H+ + UMP in the cytosol. P1,P4-bis(5'-uridyl)-tetraphosphate uridylohydrolase (EC 3.6.1.17), encoded by FRAAU_RS06855.
- H2O + ATP + L-Glutamine + UTP => ADP + Phosphate + L-Glutamate + CTP + 2 H+ in the cytosol. UTP:L-glutamine amido-ligase (ADP-forming) (EC 6.3.4.2), encoded by FRAAU_RS09320.
- ATP + UDP <=> ADP + UTP in the cytosol. ATP:UDP phosphotransferase (EC 2.7.4.6), encoded by FRAAU_RS09975.
- H2O + 2 ATP + L-Glutamine + H2CO3 => 2 ADP + Phosphate + L-Glutamate + 2 H+ + Carbamoylphosphate in the cytosol. hydrogen-carbonate:L-glutamine amido-ligase (ADP-forming, carbamate-phosphorylating) (EC 6.3.5.5), encoded by FRAAU_RS06655 and FRAAU_RS06660.
- L-Aspartate + Carbamoylphosphate => Phosphate + H+ + N-Carbamoyl-L-aspartate in the cytosol. Carbamoyl-phosphate:L-aspartate carbamoyltransferase (EC 2.1.3.2), encoded by FRAAU_RS11515.
- H2O + H+ + Deoxycytidine => NH3 + Deoxyuridine in the cytosol. Deoxycytidine aminohydrolase (EC 3.5.4.14, 3.5.4.5), encoded by FRAAU_RS01350.
- H2O + H+ + Cytidine => NH3 + Uridine in the cytosol. Cytidine aminohydrolase (EC 3.5.4.5), encoded by FRAAU_RS01350.